Nicotinate and nicotinamide metabolism in Gardnerella vaginalis
Subsystem of 2702.521 (emmamglass/bacterialvaginosis_interactions), a genome-scale metabolic model of Gardnerella vaginalis. It holds 11 reactions and 15 genes.
The model file names no subsystems; reactions are grouped by the subsystem or pathway that their identifiers have in BiGG, VMH, KEGG or MetaCyc, so a group may be only a fragment of its pathway.
The model names genes by KEGG entries, such as nca:Noca_0613. These are probably homologs, not this organism's own genes.

- 2,6-Dihydroxypseudooxynicotine + H2O ⇌ 4-Methylaminobutyrate + 2,6-Dihydroxypyridine + H+ in the cytosol. 2,6-dihydroxypseudooxynicotinehydrolase (EC 3.7.1.-, 3.7.1.19), encoded by nca:Noca_0613.
- Nicotinamide ribonucleotide + ATP ⇌ NAD + PPi in the cytosol. Atp:Nicotinamide-Nucleotide Adenylyltransferase, Nucleus (EC 2.7.7.1, 2.7.7.18), encoded by mul:MUL_3692 or gvg:HMPREF0421_20862.
- H2O + Nicotinamide ribonucleotide ⇌ Phosphate + N-Ribosylnicotinamide in the cytosol. Nicotinamide ribonucleotide phosphohydrolase (EC 3.1.3.5), encoded by bih:BIP78_1623.
- N-Ribosylnicotinamide + H2O → Nicotinamide + beta-D-Ribofuranose + H+ in the cytosol. N-ribosylnicotinamide ribohydrolase (EC 3.2.2.-, 3.2.2.1), encoded by gvg:HMPREF0421_21146 or gvh:HMPREF9231_1032 or gva:HMPREF0424_0577 or bbv:HMPREF9228_1466 or gva:HMPREF0424_1044.
- H2O + Nicotinamide ⇌ NH3 + Niacin in the cytosol. Nicotinamidase (EC 3.5.1.19, 3.5.1.4), encoded by tep:TepRe1_1603.
- Nicotinate ribonucleotide + PPi ⇌ PRPP + Niacin in the cytosol. Nicotinate Phosphoribosyltransferase (EC 2.4.2.11), encoded by aaxa:NCTC10138_01451 or gvh:HMPREF9231_0401.
- ATP + NAD ⇌ NADP + ADP + H+ in the cytosol. Rxnbwi-19.X (EC 2.7.1.23), encoded by gvg:HMPREF0421_20594.
- H2O + Nicotinamide ribonucleotide ⇌ NH3 + Nicotinate ribonucleotide in the cytosol. Nicotinamide-D-ribonucleotide amidohydrolase (EC 3.5.1.42), encoded by gvg:HMPREF0421_20869.
- ATP + Nicotinate ribonucleotide → PPi + Deamido-NAD in the cytosol. Atp:Nicotinamide-Nucleotide Adenylyltransferase, Nucleus (EC 2.7.7.1, 2.7.7.18), encoded by mul:MUL_3692 or gvg:HMPREF0421_20862.
- Deamido-NAD + H2O + ATP + L-Glutamine → NAD + PPi + AMP + L-Glutamate + 2 H+ in the cytosol. Nad(+) Synthase (Glutamine-Hydrolysing) (EC 6.3.5.1), encoded by gvg:HMPREF0421_20632.
- H2O + Nicotinate ribonucleotide → Nicotinate D-ribonucleoside + Phosphate in the cytosol. Nicotinate D-ribonucleotide phosphohydrolase (EC 3.1.3.5), encoded by bih:BIP78_1623.